Benzoate degradation in Levilactobacillus brevis
Subsystem of Lactobacillus brevis strain 3M004 (Tjmoutinho/Lactobacillus), a genome-scale metabolic model of Levilactobacillus brevis. It holds 4 reactions and 5 genes.
The model file names no subsystems; reactions are grouped by the subsystem or pathway that their identifiers have in BiGG, VMH, KEGG or MetaCyc, so a group may be only a fragment of its pathway.

reaction | equation | compartment | EC | gene rule | PMID
(S)-3-Hydroxybutanoyl-CoA:NADP+ oxidoreductase | NADP + (S)-3-Hydroxybutyryl-CoA ⇌ NADPH + H+ + Acetoacetyl-CoA | cytosol | 1.1.1.157 | (1580_._128_._peg_._1959 or 1580_._128_._peg_._1960) or (1580_._128_._peg_._1959 or 1580_._128_._peg_._1960) | -
4-Carboxymuconolactone carboxy-lyase | H+ + 4-Carboxymuconolactone → CO2 + 3-oxoadipate-enol-lactone | cytosol | 4.1.1.44 | 1580_._128_._peg_._996 or 1580_._128_._peg_._997 | -
4-oxalocrotonate tautomerase | 2-Hydroxymuconate → 4-Oxalocrotonate | cytosol | 5.3.2.-, 5.3.2.6 | 1580_._128_._peg_._303 | -
4-hydroxybenzoate,NADH:oxygen oxidoreductase (1-hydroxylating, decarboxylating) | H2O + NAD + CO2 + Quinol → NADH + O2 + 2 H+ + 4-Hydroxybenzoate | cytosol | 1.14.13.64 | - | -

Genes: 1580_._128_._peg_._1959, 1580_._128_._peg_._1960, 1580_._128_._peg_._996, 1580_._128_._peg_._997, 1580_._128_._peg_._303